One subsystem of combine_halo_meta100_iJO1366_gap_fill_with_core_biomass_without_missing_genes (Halo-GEM), a genome-scale metabolic model of an organism that the file does not name: 4 reactions and 8 genes.

- glycerone phosphate => methylglyoxal + phosphate in the cytosol. Methylglyoxal synthase (EC 4.2.3.3), encoded by g3399.
- methylglyoxal + NADPH + H+ => acetol + NADP+ in the cytosol. Aldose reductase (methylglyoxal) (EC 1.1.1.-), encoded by g2328 or g2736 or g2940.
- glutathione + methylglyoxal => (R)-S-lactoylglutathione in the cytosol. Lactoylglutathione lyase (EC 4.4.1.5), encoded by g2491 or g2156.
- (R)-S-lactoylglutathione + H2O => (R)-lactate + glutathione + H+ in the cytosol. Hydroxyacylglutathione hydrolase (EC 3.1.2.6), encoded by g0970 or g3774.

Subsystem: Methylglyoxal Metabolism